A KEGG organism pathway
Organism: Enterobacter sp. DSM 30060 (Prokaryotes > Bacteria > Enterobacteria > Enterobacter)
Projected from a reference pathway through KEGG orthologs, so not all of it need apply to this organism.

[Reactions]
di-trans,poly-cis-Undecaprenyl diphosphate => di-trans,poly-cis-Undecaprenyl phosphate. di-trans,poly-cis-Undecaprenyl diphosphate + H2O <=> di-trans,poly-cis-Undecaprenyl phosphate + Orthophosphate (R05627, EC 3.6.1.27). Catalysed by undecaprenyl-diphosphatase: bacA (HWQ15_04635); undecaprenyl-diphosphatase: ybjG (HWQ15_15490).
UDP-N-acetyl-D-glucosamine + di-trans,poly-cis-Undecaprenyl phosphate => N-Acetyl-alpha-D-glucosaminyl-diphospho-ditrans,octacis-undecaprenol. UDP-N-acetyl-D-glucosamine + di-trans,poly-cis-Undecaprenyl phosphate <=> N-Acetyl-alpha-D-glucosaminyl-diphospho-ditrans,octacis-undecaprenol + UMP (R12859, EC 2.7.8.33). Catalysed by UDP-GlcNAc:undecaprenyl-phosphate/decaprenyl-phosphate GlcNAc-1-phosphate transferase: wecA (HWQ15_09150).

Name of this pathway: Teichoic acid biosynthesis - Enterobacter sp. DSM 30060
KEGG pathway ens00552
Class: Metabolism > Glycan biosynthesis and metabolism
